One subsystem of Lactobacillus kalixensis DSM 16043 (Tjmoutinho/Lactobacillus), a genome-scale metabolic model of Lactobacillus kalixensis DSM 16043: 4 reactions and 3 genes.
The model file names no subsystems; reactions are grouped by the subsystem or pathway that their identifiers have in BiGG, VMH, KEGG or MetaCyc, so a group may be only a fragment of its pathway.

1. beta-D-Galactosyl-1,4-beta-D-glucosylceramide galactohydrolase, EC 3.2.1.23
   H2O + LacCer <=> Galactose + Glucocerebroside  (cytosol)
   Genes: 1423763_._3_._peg_._456

2. beta-D-Galactosyl-1,4-beta-D-glucosylceramide galactohydrolase, EC 3.2.1.23
   H2O + LacCer <=> beta D-Galactose + Glucocerebroside  (cytosol)
   Genes: 1423763_._3_._peg_._456

3. Sphingomyelin cholinephosphohydrolase, EC 3.1.4.12
   H2O + Sphingomyelin <=> H+ + Ceramide + Phosphocholine  (cytosol)
   Genes: 1423763_._3_._peg_._1686

4. Acylneuraminyl hydrolase, EC 3.2.1.18
   Neu5Ac + Cerebroside <=> H2O + GM4  (cytosol)
   Genes: 1423763_._3_._peg_._1516

Genes: 1423763_._3_._peg_._456, 1423763_._3_._peg_._1686, 1423763_._3_._peg_._1516

Subsystem: Sphingolipid metabolism